One subsystem of modelKMX_hLF (edkerk/pcSecYeastSpecies), a genome-scale metabolic model of an organism or community that the file does not name: 21476 reactions and 269 genes (part 79 of 103).
The model file names no subsystems; reactions are grouped by the subsystem or pathway that their identifiers have in BiGG, VMH, KEGG or MetaCyc, so a group may be only a fragment of its pathway.

reaction | equation | compartment | EC | gene rule | PMID
active diffusion: decanoate [e]=>[c] | H2O [extracellular] + decanoate [extracellular] + ATP [extracellular] => decanoate [cytoplasm] + H+ [extracellular] + phosphate [extracellular] + ADP [extracellular] | several | - | KLMA_60198 | -
active diffusion: decanoate [c]=>[e] | ATP [cytoplasm] + H2O [cytoplasm] + decanoate [cytoplasm] => H+ [cytoplasm] + ADP [cytoplasm] + phosphate [cytoplasm] + decanoate [extracellular] | several | - | KLMA_70295 | -
active diffusion: decanoate [e]=>[c] | H2O [extracellular] + decanoate [extracellular] + ATP [extracellular] => decanoate [cytoplasm] + H+ [extracellular] + phosphate [extracellular] + ADP [extracellular] | several | - | KLMA_70295 | -
active diffusion: decanoate [c]=>[e] | ATP [cytoplasm] + H2O [cytoplasm] + decanoate [cytoplasm] => H+ [cytoplasm] + ADP [cytoplasm] + phosphate [cytoplasm] + decanoate [extracellular] | several | - | KLMA_20626 | -
active diffusion: decanoate [e]=>[c] | H2O [extracellular] + decanoate [extracellular] + ATP [extracellular] => decanoate [cytoplasm] + H+ [extracellular] + phosphate [extracellular] + ADP [extracellular] | several | - | KLMA_20626 | -
active diffusion: decanoate [c]=>[e] | ATP [cytoplasm] + H2O [cytoplasm] + decanoate [cytoplasm] => H+ [cytoplasm] + ADP [cytoplasm] + phosphate [cytoplasm] + decanoate [extracellular] | several | - | KLMA_80337 | -
active diffusion: decanoate [e]=>[c] | H2O [extracellular] + decanoate [extracellular] + ATP [extracellular] => decanoate [cytoplasm] + H+ [extracellular] + phosphate [extracellular] + ADP [extracellular] | several | - | KLMA_80337 | -
active diffusion: decanoate [c]=>[e] | ATP [cytoplasm] + H2O [cytoplasm] + decanoate [cytoplasm] => H+ [cytoplasm] + ADP [cytoplasm] + phosphate [cytoplasm] + decanoate [extracellular] | several | - | KLMA_50550 | -
active diffusion: decanoate [e]=>[c] | H2O [extracellular] + decanoate [extracellular] + ATP [extracellular] => decanoate [cytoplasm] + H+ [extracellular] + phosphate [extracellular] + ADP [extracellular] | several | - | KLMA_50550 | -
active diffusion: decanoate [c]=>[e] | ATP [cytoplasm] + H2O [cytoplasm] + decanoate [cytoplasm] => H+ [cytoplasm] + ADP [cytoplasm] + phosphate [cytoplasm] + decanoate [extracellular] | several | - | KLMA_20424 | -
active diffusion: decanoate [e]=>[c] | H2O [extracellular] + decanoate [extracellular] + ATP [extracellular] => decanoate [cytoplasm] + H+ [extracellular] + phosphate [extracellular] + ADP [extracellular] | several | - | KLMA_20424 | -
active diffusion: decanoate [c]=>[m] | H2O [mitochondrion] + ATP [mitochondrion] + decanoate [cytoplasm] => H+ [mitochondrion] + ADP [mitochondrion] + phosphate [mitochondrion] + decanoate [mitochondrion] | several | - | KLMA_10257 | -
active diffusion: decanoate [m]=>[c] | H2O [mitochondrion] + ATP [mitochondrion] + decanoate [mitochondrion] => H+ [mitochondrion] + ADP [mitochondrion] + phosphate [mitochondrion] + decanoate [cytoplasm] | several | - | KLMA_80322 | -
active diffusion: decanoate [c]=>[m] | H2O [mitochondrion] + ATP [mitochondrion] + decanoate [cytoplasm] => H+ [mitochondrion] + ADP [mitochondrion] + phosphate [mitochondrion] + decanoate [mitochondrion] | several | - | KLMA_70251 | -
active diffusion: decanoate [m]=>[c] | H2O [mitochondrion] + ATP [mitochondrion] + decanoate [mitochondrion] => H+ [mitochondrion] + ADP [mitochondrion] + phosphate [mitochondrion] + decanoate [cytoplasm] | several | - | KLMA_10811 | -
active diffusion: decanoate [c]=>[m] | H2O [mitochondrion] + ATP [mitochondrion] + decanoate [cytoplasm] => H+ [mitochondrion] + ADP [mitochondrion] + phosphate [mitochondrion] + decanoate [mitochondrion] | several | - | KLMA_40573 | -
active diffusion: decanoate [m]=>[c] | H2O [mitochondrion] + ATP [mitochondrion] + decanoate [mitochondrion] => H+ [mitochondrion] + ADP [mitochondrion] + phosphate [mitochondrion] + decanoate [cytoplasm] | several | - | KLMA_20093 | -
diffusion: decanoate [c]=>[e] | decanoate [cytoplasm] => decanoate [extracellular] | several | - | KLMA_50482 | -
active diffusion: decanoate [e]=>[c] | ATP [cytoplasm] + H2O [cytoplasm] + decanoate [extracellular] => H+ [cytoplasm] + ADP [cytoplasm] + phosphate [cytoplasm] + decanoate [cytoplasm] | several | - | KLMA_10257 | -
diffusion: decanoate [c]=>[e] | decanoate [cytoplasm] => decanoate [extracellular] | several | - | KLMA_40569 | -
active diffusion: decanoate [e]=>[c] | ATP [cytoplasm] + H2O [cytoplasm] + decanoate [extracellular] => H+ [cytoplasm] + ADP [cytoplasm] + phosphate [cytoplasm] + decanoate [cytoplasm] | several | - | KLMA_70251 | -
diffusion: decanoate [c]=>[e] | decanoate [cytoplasm] => decanoate [extracellular] | several | - | KLMA_30224 | -
active diffusion: decanoate [e]=>[c] | ATP [cytoplasm] + H2O [cytoplasm] + decanoate [extracellular] => H+ [cytoplasm] + ADP [cytoplasm] + phosphate [cytoplasm] + decanoate [cytoplasm] | several | - | KLMA_40573 | -
diffusion: decanoate [c]=>[e] | decanoate [cytoplasm] => decanoate [extracellular] | several | - | KLMA_50469 | -
diffusion: decanoate [c]=>[e] | decanoate [extracellular] => decanoate [cytoplasm] | several | - | KLMA_50482 | -
diffusion: decanoate [c]=>[e] | decanoate [cytoplasm] => decanoate [extracellular] | several | - | KLMA_20433 | -
diffusion: decanoate [c]=>[e] | decanoate [extracellular] => decanoate [cytoplasm] | several | - | KLMA_40569 | -
diffusion: decanoate [c]=>[m] | decanoate [cytoplasm] => decanoate [mitochondrion] | several | - | KLMA_60104 | -
active diffusion: decanoate [m]=>[c] | H2O [mitochondrion] + ATP [mitochondrion] + decanoate [mitochondrion] => H+ [mitochondrion] + ADP [mitochondrion] + phosphate [mitochondrion] + decanoate [cytoplasm] | several | - | KLMA_50087 | -
diffusion: decanoate [m]<=>[c] | decanoate [cytoplasm] => decanoate [mitochondrion] | several | - | KLMA_50482 | -
active diffusion: decanoate [m]=>[c] | H2O [mitochondrion] + ATP [mitochondrion] + decanoate [mitochondrion] => H+ [mitochondrion] + ADP [mitochondrion] + phosphate [mitochondrion] + decanoate [cytoplasm] | several | - | KLMA_10353 | -
active diffusion: decanoate [m]=>[c] | H2O [mitochondrion] + ATP [mitochondrion] + decanoate [mitochondrion] => H+ [mitochondrion] + ADP [mitochondrion] + phosphate [mitochondrion] + decanoate [cytoplasm] | several | - | KLMA_60294 | -
active diffusion: decanoate [m]=>[c] | H2O [mitochondrion] + ATP [mitochondrion] + decanoate [mitochondrion] => H+ [mitochondrion] + ADP [mitochondrion] + phosphate [mitochondrion] + decanoate [cytoplasm] | several | - | KLMA_50195 | -
active diffusion: decanoate [m]=>[c] | H2O [mitochondrion] + ATP [mitochondrion] + decanoate [mitochondrion] => H+ [mitochondrion] + ADP [mitochondrion] + phosphate [mitochondrion] + decanoate [cytoplasm] | several | - | KLMA_20731 | -
active diffusion: decanoate [m]=>[c] | H2O [mitochondrion] + ATP [mitochondrion] + decanoate [mitochondrion] => H+ [mitochondrion] + ADP [mitochondrion] + phosphate [mitochondrion] + decanoate [cytoplasm] | several | - | KLMA_70202 | -
active diffusion: decanoate [m]=>[c] | H2O [mitochondrion] + ATP [mitochondrion] + decanoate [mitochondrion] => H+ [mitochondrion] + ADP [mitochondrion] + phosphate [mitochondrion] + decanoate [cytoplasm] | several | - | KLMA_40309 | -
active diffusion: decanoate [m]=>[c] | H2O [mitochondrion] + ATP [mitochondrion] + decanoate [mitochondrion] => H+ [mitochondrion] + ADP [mitochondrion] + phosphate [mitochondrion] + decanoate [cytoplasm] | several | - | KLMA_40459 | -
active diffusion: decanoate [m]=>[c] | H2O [mitochondrion] + ATP [mitochondrion] + decanoate [mitochondrion] => H+ [mitochondrion] + ADP [mitochondrion] + phosphate [mitochondrion] + decanoate [cytoplasm] | several | - | KLMA_30456 | -
active diffusion: decanoate [m]=>[c] | H2O [mitochondrion] + ATP [mitochondrion] + decanoate [mitochondrion] => H+ [mitochondrion] + ADP [mitochondrion] + phosphate [mitochondrion] + decanoate [cytoplasm] | several | - | KLMA_40511 | -
active diffusion: decanoate [m]=>[c] | H2O [mitochondrion] + ATP [mitochondrion] + decanoate [mitochondrion] => H+ [mitochondrion] + ADP [mitochondrion] + phosphate [mitochondrion] + decanoate [cytoplasm] | several | - | KLMA_60198 | -
active diffusion: decanoate [m]=>[c] | H2O [mitochondrion] + ATP [mitochondrion] + decanoate [mitochondrion] => H+ [mitochondrion] + ADP [mitochondrion] + phosphate [mitochondrion] + decanoate [cytoplasm] | several | - | KLMA_70295 | -
active diffusion: decanoate [m]=>[c] | H2O [mitochondrion] + ATP [mitochondrion] + decanoate [mitochondrion] => H+ [mitochondrion] + ADP [mitochondrion] + phosphate [mitochondrion] + decanoate [cytoplasm] | several | - | KLMA_20626 | -
active diffusion: decanoate [m]=>[c] | H2O [mitochondrion] + ATP [mitochondrion] + decanoate [mitochondrion] => H+ [mitochondrion] + ADP [mitochondrion] + phosphate [mitochondrion] + decanoate [cytoplasm] | several | - | KLMA_80337 | -
active diffusion: decanoate [m]=>[c] | H2O [mitochondrion] + ATP [mitochondrion] + decanoate [mitochondrion] => H+ [mitochondrion] + ADP [mitochondrion] + phosphate [mitochondrion] + decanoate [cytoplasm] | several | - | KLMA_50550 | -
active diffusion: decanoate [m]=>[c] | H2O [mitochondrion] + ATP [mitochondrion] + decanoate [mitochondrion] => H+ [mitochondrion] + ADP [mitochondrion] + phosphate [mitochondrion] + decanoate [cytoplasm] | several | - | KLMA_20424 | -
diffusion: decanoate [m]<=>[c] | decanoate [mitochondrion] => decanoate [cytoplasm] | several | - | KLMA_50482 | -
diffusion: decanoate [m]=>[c] | decanoate [mitochondrion] => decanoate [cytoplasm] | several | - | KLMA_20433 | -
diffusion: decanoate [c]=>[e] | decanoate [extracellular] => decanoate [cytoplasm] | several | - | KLMA_30224 | -
diffusion: decanoate [c]=>[e] | decanoate [extracellular] => decanoate [cytoplasm] | several | - | KLMA_50469 | -
active diffusion: episterol [c]=>[e] | ATP [cytoplasm] + H2O [cytoplasm] + episterol [cytoplasm] => H+ [cytoplasm] + ADP [cytoplasm] + phosphate [cytoplasm] + episterol [extracellular] | several | - | KLMA_20644 | -
active diffusion: episterol [e]=>[c] | ATP [cytoplasm] + H2O [cytoplasm] + episterol [extracellular] => H+ [cytoplasm] + ADP [cytoplasm] + phosphate [cytoplasm] + episterol [cytoplasm] | several | - | KLMA_10655 | -
active diffusion: episterol [c]=>[e] | ATP [cytoplasm] + H2O [cytoplasm] + episterol [cytoplasm] => H+ [cytoplasm] + ADP [cytoplasm] + phosphate [cytoplasm] + episterol [extracellular] | several | - | KLMA_50118 | -
active diffusion: episterol [e]=>[c] | ATP [cytoplasm] + H2O [cytoplasm] + episterol [extracellular] => H+ [cytoplasm] + ADP [cytoplasm] + phosphate [cytoplasm] + episterol [cytoplasm] | several | - | KLMA_40244 | -
active diffusion: episterol [c]=>[e] | ATP [cytoplasm] + H2O [cytoplasm] + episterol [cytoplasm] => H+ [cytoplasm] + ADP [cytoplasm] + phosphate [cytoplasm] + episterol [extracellular] | several | - | KLMA_70191 | -
active diffusion: episterol [e]=>[c] | ATP [cytoplasm] + H2O [cytoplasm] + episterol [extracellular] => H+ [cytoplasm] + ADP [cytoplasm] + phosphate [cytoplasm] + episterol [cytoplasm] | several | - | KLMA_40245 | -
active diffusion: episterol [c]=>[e] | ATP [cytoplasm] + H2O [cytoplasm] + episterol [cytoplasm] => H+ [cytoplasm] + ADP [cytoplasm] + phosphate [cytoplasm] + episterol [extracellular] | several | - | KLMA_10710 | -
active diffusion: episterol [e]=>[c] | ATP [cytoplasm] + H2O [cytoplasm] + episterol [extracellular] => H+ [cytoplasm] + ADP [cytoplasm] + phosphate [cytoplasm] + episterol [cytoplasm] | several | - | KLMA_10653 | -
active diffusion: episterol [c]=>[e] | ATP [cytoplasm] + H2O [cytoplasm] + episterol [cytoplasm] => H+ [cytoplasm] + ADP [cytoplasm] + phosphate [cytoplasm] + episterol [extracellular] | several | - | KLMA_50290 | -
diffusion: episterol[c]<=>[r] | episterol [cytoplasm] <=> episterol[endoplasmic reticulum] | several | - | - | -
active diffusion: ergosta-5,7,22,24(28)-tetraen-3beta-ol [c]=>[e] | ATP [cytoplasm] + H2O [cytoplasm] + ergosta-5,7,22,24(28)-tetraen-3beta-ol [cytoplasm] => H+ [cytoplasm] + ADP [cytoplasm] + phosphate [cytoplasm] + ergosta-5,7,22,24(28)-tetraen-3beta-ol [extracellular] | several | - | KLMA_20644 | -
active diffusion: ergosta-5,7,22,24(28)-tetraen-3beta-ol [e]=>[c] | ATP [cytoplasm] + H2O [cytoplasm] + ergosta-5,7,22,24(28)-tetraen-3beta-ol [extracellular] => H+ [cytoplasm] + ADP [cytoplasm] + phosphate [cytoplasm] + ergosta-5,7,22,24(28)-tetraen-3beta-ol [cytoplasm] | several | - | KLMA_10655 | -
active diffusion: ergosta-5,7,22,24(28)-tetraen-3beta-ol [c]=>[e] | ATP [cytoplasm] + H2O [cytoplasm] + ergosta-5,7,22,24(28)-tetraen-3beta-ol [cytoplasm] => H+ [cytoplasm] + ADP [cytoplasm] + phosphate [cytoplasm] + ergosta-5,7,22,24(28)-tetraen-3beta-ol [extracellular] | several | - | KLMA_50118 | -
active diffusion: ergosta-5,7,22,24(28)-tetraen-3beta-ol [e]=>[c] | ATP [cytoplasm] + H2O [cytoplasm] + ergosta-5,7,22,24(28)-tetraen-3beta-ol [extracellular] => H+ [cytoplasm] + ADP [cytoplasm] + phosphate [cytoplasm] + ergosta-5,7,22,24(28)-tetraen-3beta-ol [cytoplasm] | several | - | KLMA_40244 | -
active diffusion: ergosta-5,7,22,24(28)-tetraen-3beta-ol [c]=>[e] | ATP [cytoplasm] + H2O [cytoplasm] + ergosta-5,7,22,24(28)-tetraen-3beta-ol [cytoplasm] => H+ [cytoplasm] + ADP [cytoplasm] + phosphate [cytoplasm] + ergosta-5,7,22,24(28)-tetraen-3beta-ol [extracellular] | several | - | KLMA_70191 | -
active diffusion: ergosta-5,7,22,24(28)-tetraen-3beta-ol [e]=>[c] | ATP [cytoplasm] + H2O [cytoplasm] + ergosta-5,7,22,24(28)-tetraen-3beta-ol [extracellular] => H+ [cytoplasm] + ADP [cytoplasm] + phosphate [cytoplasm] + ergosta-5,7,22,24(28)-tetraen-3beta-ol [cytoplasm] | several | - | KLMA_40245 | -
active diffusion: ergosta-5,7,22,24(28)-tetraen-3beta-ol [c]=>[e] | ATP [cytoplasm] + H2O [cytoplasm] + ergosta-5,7,22,24(28)-tetraen-3beta-ol [cytoplasm] => H+ [cytoplasm] + ADP [cytoplasm] + phosphate [cytoplasm] + ergosta-5,7,22,24(28)-tetraen-3beta-ol [extracellular] | several | - | KLMA_10710 | -
active diffusion: ergosta-5,7,22,24(28)-tetraen-3beta-ol [e]=>[c] | ATP [cytoplasm] + H2O [cytoplasm] + ergosta-5,7,22,24(28)-tetraen-3beta-ol [extracellular] => H+ [cytoplasm] + ADP [cytoplasm] + phosphate [cytoplasm] + ergosta-5,7,22,24(28)-tetraen-3beta-ol [cytoplasm] | several | - | KLMA_10653 | -
active diffusion: ergosta-5,7,22,24(28)-tetraen-3beta-ol [c]=>[e] | ATP [cytoplasm] + H2O [cytoplasm] + ergosta-5,7,22,24(28)-tetraen-3beta-ol [cytoplasm] => H+ [cytoplasm] + ADP [cytoplasm] + phosphate [cytoplasm] + ergosta-5,7,22,24(28)-tetraen-3beta-ol [extracellular] | several | - | KLMA_50290 | -
diffusion: ergosta-5,7,22,24(28)-tetraen-3beta-ol[c]<=>[r] | ergosta-5,7,22,24(28)-tetraen-3beta-ol [cytoplasm] <=> ergosta-5,7,22,24(28)-tetraen-3beta-ol[endoplasmic reticulum] | several | - | - | -
active diffusion: ergosterol [c]=>[e] | ATP [cytoplasm] + H2O [cytoplasm] + ergosterol [cytoplasm] => H+ [cytoplasm] + ADP [cytoplasm] + phosphate [cytoplasm] + ergosterol [extracellular] | several | - | KLMA_20644 | -
active diffusion: ergosterol [e]=>[c] | ATP [cytoplasm] + H2O [cytoplasm] + ergosterol [extracellular] => H+ [cytoplasm] + ADP [cytoplasm] + phosphate [cytoplasm] + ergosterol [cytoplasm] | several | - | KLMA_10655 | -
active diffusion: ergosterol [c]=>[e] | ATP [cytoplasm] + H2O [cytoplasm] + ergosterol [cytoplasm] => H+ [cytoplasm] + ADP [cytoplasm] + phosphate [cytoplasm] + ergosterol [extracellular] | several | - | KLMA_50118 | -
active diffusion: ergosterol [e]=>[c] | ATP [cytoplasm] + H2O [cytoplasm] + ergosterol [extracellular] => H+ [cytoplasm] + ADP [cytoplasm] + phosphate [cytoplasm] + ergosterol [cytoplasm] | several | - | KLMA_40244 | -
active diffusion: ergosterol [c]=>[e] | ATP [cytoplasm] + H2O [cytoplasm] + ergosterol [cytoplasm] => H+ [cytoplasm] + ADP [cytoplasm] + phosphate [cytoplasm] + ergosterol [extracellular] | several | - | KLMA_70191 | -
active diffusion: ergosterol [e]=>[c] | ATP [cytoplasm] + H2O [cytoplasm] + ergosterol [extracellular] => H+ [cytoplasm] + ADP [cytoplasm] + phosphate [cytoplasm] + ergosterol [cytoplasm] | several | - | KLMA_40245 | -
active diffusion: ergosterol [c]=>[e] | ATP [cytoplasm] + H2O [cytoplasm] + ergosterol [cytoplasm] => H+ [cytoplasm] + ADP [cytoplasm] + phosphate [cytoplasm] + ergosterol [extracellular] | several | - | KLMA_10710 | -
active diffusion: ergosterol [e]=>[c] | ATP [cytoplasm] + H2O [cytoplasm] + ergosterol [extracellular] => H+ [cytoplasm] + ADP [cytoplasm] + phosphate [cytoplasm] + ergosterol [cytoplasm] | several | - | KLMA_10653 | -
active diffusion: ergosterol [c]=>[e] | ATP [cytoplasm] + H2O [cytoplasm] + ergosterol [cytoplasm] => H+ [cytoplasm] + ADP [cytoplasm] + phosphate [cytoplasm] + ergosterol [extracellular] | several | - | KLMA_50290 | -
diffusion: ergosterol [e]<=>[c] | ergosterol [extracellular] => ergosterol [cytoplasm] | several | - | KLMA_50573 | -
diffusion: ergosterol [c]<=>[r] | ergosterol [cytoplasm] <=> ergosterol[endoplasmic reticulum] | several | - | - | -
diffusion: ergosterol [e]<=>[c] | ergosterol [cytoplasm] => ergosterol [extracellular] | several | - | KLMA_50573 | -
active diffusion: ethanol [c]=>[e] | ATP [cytoplasm] + H2O [cytoplasm] + ethanol [cytoplasm] => H+ [cytoplasm] + ADP [cytoplasm] + phosphate [cytoplasm] + ethanol [extracellular] | several | - | KLMA_20471 | -
active diffusion: ethanol [e]=>[c] | ATP [cytoplasm] + H2O [cytoplasm] + ethanol [extracellular] => H+ [cytoplasm] + ADP [cytoplasm] + ethanol [cytoplasm] + phosphate [cytoplasm] | several | - | KLMA_10655 | -
active diffusion: ethanol [c]=>[e] | ATP [cytoplasm] + H2O [cytoplasm] + ethanol [cytoplasm] => H+ [cytoplasm] + ADP [cytoplasm] + phosphate [cytoplasm] + ethanol [extracellular] | several | - | KLMA_10655 | -
active diffusion: ethanol [e]=>[c] | ATP [cytoplasm] + H2O [cytoplasm] + ethanol [extracellular] => H+ [cytoplasm] + ADP [cytoplasm] + ethanol [cytoplasm] + phosphate [cytoplasm] | several | - | KLMA_40244 | -
active diffusion: ethanol [c]=>[e] | ATP [cytoplasm] + H2O [cytoplasm] + ethanol [cytoplasm] => H+ [cytoplasm] + ADP [cytoplasm] + phosphate [cytoplasm] + ethanol [extracellular] | several | - | KLMA_40244 | -
active diffusion: ethanol [e]=>[c] | ATP [cytoplasm] + H2O [cytoplasm] + ethanol [extracellular] => H+ [cytoplasm] + ADP [cytoplasm] + ethanol [cytoplasm] + phosphate [cytoplasm] | several | - | KLMA_40245 | -
active diffusion: ethanol [c]=>[e] | ATP [cytoplasm] + H2O [cytoplasm] + ethanol [cytoplasm] => H+ [cytoplasm] + ADP [cytoplasm] + phosphate [cytoplasm] + ethanol [extracellular] | several | - | KLMA_40245 | -
active diffusion: ethanol [e]=>[c] | ATP [cytoplasm] + H2O [cytoplasm] + ethanol [extracellular] => H+ [cytoplasm] + ADP [cytoplasm] + ethanol [cytoplasm] + phosphate [cytoplasm] | several | - | KLMA_10653 | -
active diffusion: ethanol [c]=>[e] | ATP [cytoplasm] + H2O [cytoplasm] + ethanol [cytoplasm] => H+ [cytoplasm] + ADP [cytoplasm] + phosphate [cytoplasm] + ethanol [extracellular] | several | - | KLMA_10653 | -
antiport: ethanol vs H+ [e]<=>[c] | H+ [cytoplasm] + ethanol [extracellular] => ethanol [cytoplasm] + H+ [extracellular] | several | - | KLMA_30001 | -
antiport: ethanol vs H+ [e]<=>[c] | ethanol [cytoplasm] + H+ [extracellular] => H+ [cytoplasm] + ethanol [extracellular] | several | - | KLMA_30001 | -
antiport: ethanol vs H+ [e]<=>[c] | H+ [cytoplasm] + ethanol [extracellular] => ethanol [cytoplasm] + H+ [extracellular] | several | - | KLMA_50001 | -
antiport: ethanol vs H+ [e]<=>[c] | ethanol [cytoplasm] + H+ [extracellular] => H+ [cytoplasm] + ethanol [extracellular] | several | - | KLMA_50001 | -
antiport: ethanol vs H+ [e]<=>[c] | H+ [cytoplasm] + ethanol [extracellular] => ethanol [cytoplasm] + H+ [extracellular] | several | - | KLMA_50327 | -
antiport: ethanol vs H+ [e]<=>[c] | ethanol [cytoplasm] + H+ [extracellular] => H+ [cytoplasm] + ethanol [extracellular] | several | - | KLMA_50327 | -
antiport: ethanol vs H+ [e]<=>[c] | H+ [cytoplasm] + ethanol [extracellular] => ethanol [cytoplasm] + H+ [extracellular] | several | - | KLMA_60558 | -
antiport: ethanol vs H+ [e]<=>[c] | ethanol [cytoplasm] + H+ [extracellular] => H+ [cytoplasm] + ethanol [extracellular] | several | - | KLMA_60558 | -
antiport: ethanol vs H+ [e]<=>[c] | H+ [cytoplasm] + ethanol [extracellular] => ethanol [cytoplasm] + H+ [extracellular] | several | - | KLMA_70001 | -
antiport: ethanol vs H+ [e]<=>[c] | ethanol [cytoplasm] + H+ [extracellular] => H+ [cytoplasm] + ethanol [extracellular] | several | - | KLMA_70001 | -
antiport: ethanol vs H+ [e]<=>[c] | H+ [cytoplasm] + ethanol [extracellular] => ethanol [cytoplasm] + H+ [extracellular] | several | - | KLMA_50233 | -
antiport: ethanol vs H+ [e]<=>[c] | ethanol [cytoplasm] + H+ [extracellular] => H+ [cytoplasm] + ethanol [extracellular] | several | - | KLMA_50233 | -
antiport: ethanol vs H+ [e]<=>[c] | H+ [cytoplasm] + ethanol [extracellular] => ethanol [cytoplasm] + H+ [extracellular] | several | - | KLMA_30276 | -
antiport: ethanol vs H+ [e]<=>[c] | ethanol [cytoplasm] + H+ [extracellular] => H+ [cytoplasm] + ethanol [extracellular] | several | - | KLMA_30276 | -
antiport: ethanol vs H+ [e]<=>[c] | H+ [cytoplasm] + ethanol [extracellular] => ethanol [cytoplasm] + H+ [extracellular] | several | - | KLMA_40096 | -
antiport: ethanol vs H+ [e]<=>[c] | ethanol [cytoplasm] + H+ [extracellular] => H+ [cytoplasm] + ethanol [extracellular] | several | - | KLMA_40096 | -
antiport: ethanol vs H+ [e]<=>[c] | H+ [cytoplasm] + ethanol [extracellular] => ethanol [cytoplasm] + H+ [extracellular] | several | - | KLMA_20544 | -
antiport: ethanol vs H+ [e]<=>[c] | ethanol [cytoplasm] + H+ [extracellular] => H+ [cytoplasm] + ethanol [extracellular] | several | - | KLMA_20544 | -
antiport: ethanol vs H+ [e]<=>[c] | H+ [cytoplasm] + ethanol [extracellular] => ethanol [cytoplasm] + H+ [extracellular] | several | - | KLMA_20151 | -
antiport: ethanol vs H+ [e]<=>[c] | ethanol [cytoplasm] + H+ [extracellular] => H+ [cytoplasm] + ethanol [extracellular] | several | - | KLMA_20151 | -
antiport: ethanol vs H+ [e]<=>[c] | H+ [cytoplasm] + ethanol [extracellular] => ethanol [cytoplasm] + H+ [extracellular] | several | - | KLMA_80174 | -
antiport: ethanol vs H+ [e]<=>[c] | ethanol [cytoplasm] + H+ [extracellular] => H+ [cytoplasm] + ethanol [extracellular] | several | - | KLMA_80174 | -
antiport: ethanol vs H+ [e]<=>[c] | H+ [cytoplasm] + ethanol [extracellular] => ethanol [cytoplasm] + H+ [extracellular] | several | - | KLMA_40084 | -
antiport: ethanol vs H+ [e]<=>[c] | ethanol [cytoplasm] + H+ [extracellular] => H+ [cytoplasm] + ethanol [extracellular] | several | - | KLMA_40084 | -
antiport: ethanol vs H+ [e]<=>[c] | H+ [cytoplasm] + ethanol [extracellular] => ethanol [cytoplasm] + H+ [extracellular] | several | - | KLMA_50139 | -
antiport: ethanol vs H+ [e]<=>[c] | ethanol [cytoplasm] + H+ [extracellular] => H+ [cytoplasm] + ethanol [extracellular] | several | - | KLMA_50139 | -
antiport: ethanol vs H+ [e]<=>[c] | H+ [cytoplasm] + ethanol [extracellular] => ethanol [cytoplasm] + H+ [extracellular] | several | - | KLMA_10519 | -
antiport: ethanol vs H+ [e]<=>[c] | ethanol [cytoplasm] + H+ [extracellular] => H+ [cytoplasm] + ethanol [extracellular] | several | - | KLMA_10519 | -
antiport: ethanol vs H+ [e]<=>[c] | H+ [cytoplasm] + ethanol [extracellular] => ethanol [cytoplasm] + H+ [extracellular] | several | - | KLMA_10008 | -
antiport: ethanol vs H+ [e]<=>[c] | ethanol [cytoplasm] + H+ [extracellular] => H+ [cytoplasm] + ethanol [extracellular] | several | - | KLMA_10008 | -
antiport: ethanol vs H+ [e]<=>[c] | H+ [cytoplasm] + ethanol [extracellular] => ethanol [cytoplasm] + H+ [extracellular] | several | - | KLMA_10010 | -
antiport: ethanol vs H+ [e]<=>[c] | ethanol [cytoplasm] + H+ [extracellular] => H+ [cytoplasm] + ethanol [extracellular] | several | - | KLMA_10010 | -
antiport: ethanol vs H+ [e]<=>[c] | H+ [cytoplasm] + ethanol [extracellular] => ethanol [cytoplasm] + H+ [extracellular] | several | - | KLMA_40087 | -
antiport: ethanol vs H+ [e]<=>[c] | ethanol [cytoplasm] + H+ [extracellular] => H+ [cytoplasm] + ethanol [extracellular] | several | - | KLMA_40087 | -
antiport: ethanol vs H+ [e]<=>[c] | H+ [cytoplasm] + ethanol [extracellular] => ethanol [cytoplasm] + H+ [extracellular] | several | - | KLMA_10789 | -
antiport: ethanol vs H+ [e]<=>[c] | ethanol [cytoplasm] + H+ [extracellular] => H+ [cytoplasm] + ethanol [extracellular] | several | - | KLMA_10789 | -
antiport: ethanol vs H+ [e]<=>[c] | H+ [cytoplasm] + ethanol [extracellular] => ethanol [cytoplasm] + H+ [extracellular] | several | - | KLMA_40627 | -
antiport: ethanol vs H+ [e]<=>[c] | ethanol [cytoplasm] + H+ [extracellular] => H+ [cytoplasm] + ethanol [extracellular] | several | - | KLMA_40627 | -
antiport: ethanol vs H+ [e]<=>[c] | H+ [cytoplasm] + ethanol [extracellular] => ethanol [cytoplasm] + H+ [extracellular] | several | - | KLMA_80071 | -
antiport: ethanol vs H+ [e]<=>[c] | ethanol [cytoplasm] + H+ [extracellular] => H+ [cytoplasm] + ethanol [extracellular] | several | - | KLMA_80071 | -
antiport: ethanol vs H+ [e]<=>[c] | H+ [cytoplasm] + ethanol [extracellular] => ethanol [cytoplasm] + H+ [extracellular] | several | - | KLMA_10009 | -
antiport: ethanol vs H+ [e]<=>[c] | ethanol [cytoplasm] + H+ [extracellular] => H+ [cytoplasm] + ethanol [extracellular] | several | - | KLMA_10009 | -
diffusion: ethanol[c]<=>[m] | ethanol [cytoplasm] <=> ethanol [mitochondrion] | several | - | - | -
active diffusion: histamine [c]=>[e] | ATP [cytoplasm] + H2O [cytoplasm] + histamine [cytoplasm] => H+ [cytoplasm] + ADP [cytoplasm] + phosphate [cytoplasm] + histamine [extracellular] | several | - | KLMA_10678 | -
antiport: H+ vs histamine [e]<=>[c] | H+ [cytoplasm] + histamine [extracellular] => H+ [extracellular] + histamine [cytoplasm] | several | - | KLMA_50139 | -
active diffusion: histamine [c]=>[e] | ATP [cytoplasm] + H2O [cytoplasm] + histamine [cytoplasm] => H+ [cytoplasm] + ADP [cytoplasm] + phosphate [cytoplasm] + histamine [extracellular] | several | - | KLMA_40176 | -
antiport: H+ vs histamine [e]<=>[c] | H+ [cytoplasm] + histamine [extracellular] => H+ [extracellular] + histamine [cytoplasm] | several | - | KLMA_10519 | -
active diffusion: histamine [c]=>[e] | ATP [cytoplasm] + H2O [cytoplasm] + histamine [cytoplasm] => H+ [cytoplasm] + ADP [cytoplasm] + phosphate [cytoplasm] + histamine [extracellular] | several | - | KLMA_10655 | -
antiport: H+ vs histamine [e]<=>[c] | H+ [cytoplasm] + histamine [extracellular] => H+ [extracellular] + histamine [cytoplasm] | several | - | KLMA_10008 | -
active diffusion: histamine [c]=>[e] | ATP [cytoplasm] + H2O [cytoplasm] + histamine [cytoplasm] => H+ [cytoplasm] + ADP [cytoplasm] + phosphate [cytoplasm] + histamine [extracellular] | several | - | KLMA_10089 | -
antiport: H+ vs histamine [e]<=>[c] | H+ [cytoplasm] + histamine [extracellular] => H+ [extracellular] + histamine [cytoplasm] | several | - | KLMA_10010 | -
active diffusion: histamine [c]=>[e] | ATP [cytoplasm] + H2O [cytoplasm] + histamine [cytoplasm] => H+ [cytoplasm] + ADP [cytoplasm] + phosphate [cytoplasm] + histamine [extracellular] | several | - | KLMA_80021 | -
antiport: H+ vs histamine [e]<=>[c] | H+ [cytoplasm] + histamine [extracellular] => H+ [extracellular] + histamine [cytoplasm] | several | - | KLMA_40087 | -
active diffusion: histamine [c]=>[e] | ATP [cytoplasm] + H2O [cytoplasm] + histamine [cytoplasm] => H+ [cytoplasm] + ADP [cytoplasm] + phosphate [cytoplasm] + histamine [extracellular] | several | - | KLMA_40244 | -
antiport: H+ vs histamine [e]<=>[c] | H+ [cytoplasm] + histamine [extracellular] => H+ [extracellular] + histamine [cytoplasm] | several | - | KLMA_40627 | -
active diffusion: histamine [c]=>[e] | ATP [cytoplasm] + H2O [cytoplasm] + histamine [cytoplasm] => H+ [cytoplasm] + ADP [cytoplasm] + phosphate [cytoplasm] + histamine [extracellular] | several | - | KLMA_40245 | -
antiport: H+ vs histamine [e]<=>[c] | H+ [cytoplasm] + histamine [extracellular] => H+ [extracellular] + histamine [cytoplasm] | several | - | KLMA_20580 | -
active diffusion: histamine [c]=>[e] | ATP [cytoplasm] + H2O [cytoplasm] + histamine [cytoplasm] => H+ [cytoplasm] + ADP [cytoplasm] + phosphate [cytoplasm] + histamine [extracellular] | several | - | KLMA_10653 | -
antiport: H+ vs histamine [e]<=>[c] | H+ [cytoplasm] + histamine [extracellular] => H+ [extracellular] + histamine [cytoplasm] | several | - | KLMA_30276 | -
active diffusion: histamine [c]=>[e] | ATP [cytoplasm] + H2O [cytoplasm] + histamine [cytoplasm] => H+ [cytoplasm] + ADP [cytoplasm] + phosphate [cytoplasm] + histamine [extracellular] | several | - | KLMA_30034 | -
antiport: H+ vs histamine [e]<=>[c] | H+ [cytoplasm] + histamine [extracellular] => H+ [extracellular] + histamine [cytoplasm] | several | - | KLMA_20151 | -
active diffusion: histamine [c]=>[e] | ATP [cytoplasm] + H2O [cytoplasm] + histamine [cytoplasm] => H+ [cytoplasm] + ADP [cytoplasm] + phosphate [cytoplasm] + histamine [extracellular] | several | - | KLMA_80415 | -
antiport: H+ vs histamine [e]<=>[c] | H+ [cytoplasm] + histamine [extracellular] => H+ [extracellular] + histamine [cytoplasm] | several | - | KLMA_40084 | -
antiport: H+ vs histamine [e]<=>[c] | H+ [extracellular] + histamine [cytoplasm] => H+ [cytoplasm] + histamine [extracellular] | several | - | KLMA_50139 | -
antiport: H+ vs histamine [e]<=>[c] | H+ [extracellular] + histamine [cytoplasm] => H+ [cytoplasm] + histamine [extracellular] | several | - | KLMA_10519 | -
antiport: H+ vs histamine [e]<=>[c] | H+ [extracellular] + histamine [cytoplasm] => H+ [cytoplasm] + histamine [extracellular] | several | - | KLMA_10008 | -
antiport: H+ vs histamine [e]<=>[c] | H+ [extracellular] + histamine [cytoplasm] => H+ [cytoplasm] + histamine [extracellular] | several | - | KLMA_10010 | -
antiport: H+ vs histamine [e]<=>[c] | H+ [extracellular] + histamine [cytoplasm] => H+ [cytoplasm] + histamine [extracellular] | several | - | KLMA_40087 | -
antiport: H+ vs histamine [e]<=>[c] | H+ [extracellular] + histamine [cytoplasm] => H+ [cytoplasm] + histamine [extracellular] | several | - | KLMA_40627 | -
antiport: H+ vs histamine [e]<=>[c] | H+ [extracellular] + histamine [cytoplasm] => H+ [cytoplasm] + histamine [extracellular] | several | - | KLMA_20580 | -
antiport: H+ vs histamine [e]<=>[c] | H+ [extracellular] + histamine [cytoplasm] => H+ [cytoplasm] + histamine [extracellular] | several | - | KLMA_30276 | -
antiport: H+ vs histamine [e]<=>[c] | H+ [extracellular] + histamine [cytoplasm] => H+ [cytoplasm] + histamine [extracellular] | several | - | KLMA_20151 | -
antiport: H+ vs histamine [e]<=>[c] | H+ [extracellular] + histamine [cytoplasm] => H+ [cytoplasm] + histamine [extracellular] | several | - | KLMA_40084 | -
diffusion: histamine [c]=>[e] | histamine [cytoplasm] => histamine [extracellular] | several | - | KLMA_40152 | -
diffusion: histamine [c]=>[e] | histamine [cytoplasm] => histamine [extracellular] | several | - | KLMA_10689 | -
diffusion: histamine [c]=>[e] | histamine [cytoplasm] => histamine [extracellular] | several | - | KLMA_50112 | -
diffusion: histamine [c]=>[e] | histamine [cytoplasm] => histamine [extracellular] | several | - | KLMA_70218 | -
diffusion: histamine [c]=>[e] | histamine [cytoplasm] => histamine [extracellular] | several | - | KLMA_10527 | -
diffusion: histamine [c]=>[e] | histamine [cytoplasm] => histamine [extracellular] | several | - | KLMA_80235 | -
active diffusion: L-arginine [c]=>[e] | ATP [cytoplasm] + H2O [cytoplasm] + L-arginine [cytoplasm] => H+ [cytoplasm] + ADP [cytoplasm] + phosphate [cytoplasm] + L-arginine [extracellular] | several | - | KLMA_20471 | -
active diffusion: L-arginine [e]=>[c] | ATP [cytoplasm] + H2O [cytoplasm] + L-arginine [extracellular] => H+ [cytoplasm] + ADP [cytoplasm] + phosphate [cytoplasm] + L-arginine [cytoplasm] | several | - | KLMA_10655 | -
active diffusion: L-arginine [c]=>[e] | ATP [cytoplasm] + H2O [cytoplasm] + L-arginine [cytoplasm] => H+ [cytoplasm] + ADP [cytoplasm] + phosphate [cytoplasm] + L-arginine [extracellular] | several | - | KLMA_10655 | -
active diffusion: L-arginine [e]=>[c] | ATP [cytoplasm] + H2O [cytoplasm] + L-arginine [extracellular] => H+ [cytoplasm] + ADP [cytoplasm] + phosphate [cytoplasm] + L-arginine [cytoplasm] | several | - | KLMA_40244 | -
active diffusion: L-arginine [c]=>[e] | ATP [cytoplasm] + H2O [cytoplasm] + L-arginine [cytoplasm] => H+ [cytoplasm] + ADP [cytoplasm] + phosphate [cytoplasm] + L-arginine [extracellular] | several | - | KLMA_40244 | -
active diffusion: L-arginine [e]=>[c] | ATP [cytoplasm] + H2O [cytoplasm] + L-arginine [extracellular] => H+ [cytoplasm] + ADP [cytoplasm] + phosphate [cytoplasm] + L-arginine [cytoplasm] | several | - | KLMA_40245 | -
active diffusion: L-arginine [c]=>[e] | ATP [cytoplasm] + H2O [cytoplasm] + L-arginine [cytoplasm] => H+ [cytoplasm] + ADP [cytoplasm] + phosphate [cytoplasm] + L-arginine [extracellular] | several | - | KLMA_40245 | -
active diffusion: L-arginine [e]=>[c] | ATP [cytoplasm] + H2O [cytoplasm] + L-arginine [extracellular] => H+ [cytoplasm] + ADP [cytoplasm] + phosphate [cytoplasm] + L-arginine [cytoplasm] | several | - | KLMA_10653 | -
active diffusion: L-arginine [c]=>[e] | ATP [cytoplasm] + H2O [cytoplasm] + L-arginine [cytoplasm] => H+ [cytoplasm] + ADP [cytoplasm] + phosphate [cytoplasm] + L-arginine [extracellular] | several | - | KLMA_10653 | -
symport: H+, L-arginine [e]=>[c] | H+ [extracellular] + L-arginine [extracellular] => H+ [cytoplasm] + L-arginine [cytoplasm] | several | - | KLMA_50040 | -
antiport: agmatine vs L-arginine [e]<=>[c] | L-arginine [cytoplasm] + agmatine [extracellular] => agmatine [cytoplasm] + L-arginine [extracellular] | several | - | KLMA_40123 | -
symport: H+, L-arginine [e]=>[c] | H+ [extracellular] + L-arginine [extracellular] => H+ [cytoplasm] + L-arginine [cytoplasm] | several | - | KLMA_10106 | -
antiport: agmatine vs L-arginine [e]<=>[c] | L-arginine [cytoplasm] + agmatine [extracellular] => agmatine [cytoplasm] + L-arginine [extracellular] | several | - | KLMA_10394 | -
symport: H+, L-arginine [e]=>[c] | H+ [extracellular] + L-arginine [extracellular] => H+ [cytoplasm] + L-arginine [cytoplasm] | several | - | KLMA_60074 | -
antiport: agmatine vs L-arginine [e]<=>[c] | L-arginine [cytoplasm] + agmatine [extracellular] => agmatine [cytoplasm] + L-arginine [extracellular] | several | - | KLMA_10071 | -
symport: H+, L-arginine [e]=>[c] | H+ [extracellular] + L-arginine [extracellular] => H+ [cytoplasm] + L-arginine [cytoplasm] | several | - | KLMA_10394 | -
antiport: agmatine vs L-arginine [e]<=>[c] | L-arginine [cytoplasm] + agmatine [extracellular] => agmatine [cytoplasm] + L-arginine [extracellular] | several | - | KLMA_80054 | -
symport: H+, L-arginine [e]=>[c] | H+ [extracellular] + L-arginine [extracellular] => H+ [cytoplasm] + L-arginine [cytoplasm] | several | - | KLMA_10071 | -
antiport: agmatine vs L-arginine [e]<=>[c] | L-arginine [cytoplasm] + agmatine [extracellular] => agmatine [cytoplasm] + L-arginine [extracellular] | several | - | KLMA_50232 | -
symport: H+, L-arginine [e]=>[c] | H+ [extracellular] + L-arginine [extracellular] => H+ [cytoplasm] + L-arginine [cytoplasm] | several | - | KLMA_80054 | -
antiport: agmatine vs L-arginine [e]<=>[c] | L-arginine [cytoplasm] + agmatine [extracellular] => agmatine [cytoplasm] + L-arginine [extracellular] | several | - | KLMA_10532 | -
symport: H+, L-arginine [e]=>[c] | H+ [extracellular] + L-arginine [extracellular] => H+ [cytoplasm] + L-arginine [cytoplasm] | several | - | KLMA_30509 | -
antiport: H+ vs L-arginine [e]<=>[c] | L-arginine [cytoplasm] + H+ [extracellular] => H+ [cytoplasm] + L-arginine [extracellular] | several | - | KLMA_70001 | -
symport: H+, L-arginine [e]=>[c] | H+ [extracellular] + L-arginine [extracellular] => H+ [cytoplasm] + L-arginine [cytoplasm] | several | - | KLMA_10107 | -
antiport: H+ vs L-arginine [e]<=>[c] | L-arginine [cytoplasm] + H+ [extracellular] => H+ [cytoplasm] + L-arginine [extracellular] | several | - | KLMA_60041 | -
symport: H+, L-arginine [e]=>[c] | H+ [extracellular] + L-arginine [extracellular] => H+ [cytoplasm] + L-arginine [cytoplasm] | several | - | KLMA_30073 | -
antiport: H+ vs L-arginine [e]<=>[c] | L-arginine [cytoplasm] + H+ [extracellular] => H+ [cytoplasm] + L-arginine [extracellular] | several | - | KLMA_20366 | -
symport: H+, L-arginine [e]=>[c] | H+ [extracellular] + L-arginine [extracellular] => H+ [cytoplasm] + L-arginine [cytoplasm] | several | - | KLMA_80416 | -
antiport: H+ vs L-arginine [e]<=>[c] | L-arginine [cytoplasm] + H+ [extracellular] => H+ [cytoplasm] + L-arginine [extracellular] | several | - | KLMA_30073 | -
symport: H+, L-arginine [e]=>[c] | H+ [extracellular] + L-arginine [extracellular] => H+ [cytoplasm] + L-arginine [cytoplasm] | several | - | KLMA_30017 | -
antiport: H+ vs L-arginine [e]<=>[c] | L-arginine [cytoplasm] + H+ [extracellular] => H+ [cytoplasm] + L-arginine [extracellular] | several | - | KLMA_80416 | -
symport: H+, L-arginine [e]=>[c] | H+ [extracellular] + L-arginine [extracellular] => H+ [cytoplasm] + L-arginine [cytoplasm] | several | - | KLMA_70214 | -
antiport: H+ vs L-arginine [e]<=>[c] | L-arginine [cytoplasm] + H+ [extracellular] => H+ [cytoplasm] + L-arginine [extracellular] | several | - | KLMA_30093 | -
symport: H+, L-arginine [e]=>[c] | H+ [extracellular] + L-arginine [extracellular] => H+ [cytoplasm] + L-arginine [cytoplasm] | several | - | KLMA_60221 | -
antiport: H+ vs L-arginine [e]<=>[c] | L-arginine [cytoplasm] + H+ [extracellular] => H+ [cytoplasm] + L-arginine [extracellular] | several | - | KLMA_20795 | -
symport: H+, L-arginine [e]=>[c] | H+ [extracellular] + L-arginine [extracellular] => H+ [cytoplasm] + L-arginine [cytoplasm] | several | - | KLMA_50232 | -

Subsystem: Transport